adenine and adenosine salvage III in an organism or community that the file does not name
Subsystem of GCA_900475675.1 (dienerlab/2026_strain_course), a genome-scale metabolic model of an organism or community that the file does not name. It holds 20 reactions and 6 genes.

- H2O + H+ + Adenosine => NH3 + Inosine in the cytosol. Adenosine aminohydrolase (EC 3.5.4.4), encoded by LS483403_1_1160.
- Phosphate + Inosine <=> Ribose 1-phosphate + HYXN in the cytosol. inosine:phosphate alpha-D-ribosyltransferase (EC 2.4.2.1), encoded by LS483403_1_658 or LS483403_1_660.
- PRPP + HYXN => PPi + H+ + IMP in the cytosol. IMP:diphosphate phospho-D-ribosyltransferase (EC 2.4.2.8), encoded by LS483403_1_15.
- Phosphate + Deoxyinosine <=> HYXN + deoxyribose-1-phosphate in the cytosol. Deoxyinosine:orthophosphate ribosyltransferase (EC 2.4.2.1), encoded by LS483403_1_658 or LS483403_1_660.
- Phosphate + Deoxyguanosine <=> Guanine + deoxyribose-1-phosphate in the cytosol. Deoxyguanosine:orthophosphate ribosyltransferase (EC 2.4.2.1), encoded by LS483403_1_658 or LS483403_1_660.
- PRPP + Guanine => PPi + H+ + GMP in the cytosol. GMP:diphosphate 5-phospho-alpha-D-ribosyltransferase (EC 2.4.2.7), encoded by LS483403_1_15 or LS483403_1_599.
- Phosphate + Guanosine <=> Ribose 1-phosphate + Guanine in the cytosol. guanosine:phosphate alpha-D-ribosyltransferase (EC 2.4.2.1), encoded by LS483403_1_658 or LS483403_1_660.
- Phosphate + Adenosine <=> Adenine + Ribose 1-phosphate in the cytosol. Adenosine:phosphate alpha-D-ribosyltransferase (EC 2.4.2.1), encoded by LS483403_1_658 or LS483403_1_660.
- PRPP + Adenine => PPi + H+ + AMP in the cytosol. AMP:diphosphate phospho-D-ribosyltransferase (EC 2.4.2.7), encoded by LS483403_1_15 or LS483403_1_599.
- Phosphate + Deoxyadenosine <=> Adenine + deoxyribose-1-phosphate in the cytosol. Deoxyadenosine:orthophosphate ribosyltransferase (EC 2.4.2.1), encoded by LS483403_1_658 or LS483403_1_660.
- Phosphate + Deoxyuridine <=> Uracil + deoxyribose-1-phosphate in the cytosol. deoxyuridine:orthophosphate 2-deoxy-D-ribosyltransferase (EC 2.4.2.1), encoded by LS483403_1_658 or LS483403_1_660.
- Phosphate + Nebularine <=> Ribose 1-phosphate + Purine in the cytosol. purine-nucleoside:phosphate ribosyltransferase (EC 2.4.2.1), encoded by LS483403_1_658 or LS483403_1_660.
- Phosphate + N-Ribosylnicotinamide => H+ + Ribose 1-phosphate + Nicotinamide in the cytosol. N-Ribosylnicotinamide:orthophosphate ribosyltransferase (EC 2.4.2.1), encoded by LS483403_1_658 or LS483403_1_660.
- Phosphate + Nicotinate D-ribonucleoside => H+ + Ribose 1-phosphate + Niacin in the cytosol. Nicotinate D-ribonucleoside:orthophosphate ribosyltransferase (EC 2.4.2.1), encoded by LS483403_1_658 or LS483403_1_660.
- Phosphate + Xanthosine => Ribose 1-phosphate + XAN in the cytosol. Xanthosine:orthophosphate ribosyltransferase (EC 2.4.2.1), encoded by LS483403_1_658 or LS483403_1_660.
- PRPP + XAN => PPi + H+ + XMP in the cytosol. XMP:pyrophosphate phosphoribosyltransferase (EC 2.4.2.8), encoded by LS483403_1_15 or LS483403_1_740.
- H2O + H+ + Deoxyadenosine => NH3 + Deoxyinosine in the cytosol. Deoxyadenosine aminohydrolase (EC 3.5.4.4), encoded by LS483403_1_1160.
- PRPP + Mercaptopurine <=> PPi + 6-Thioinosine 5'-monophosphate in the cytosol. 6-thioinosine 5'-monophosphate:diphosphate phospho-D-ribosyltransferase (EC 2.4.2.8), encoded by LS483403_1_15.
- PRPP + 6-Methylmercaptopurine => PPi + 6-Methylthioinosine-5'-monophosphate in the cytosol. 6-methylthiopurine 5'-monophosphate ribonucleotide:diphosphate phospho-D-ribosyltransferase (EC 2.4.2.8), encoded by LS483403_1_15.
- PRPP + Thioguanine <=> PPi + 6-Thioguanosine monophosphate in the cytosol. 6-thioguanosine monophosphate:diphosphate phospho-D-ribosyltransferase (EC 2.4.2.8), encoded by LS483403_1_15.

Genes: LS483403_1_15, LS483403_1_599, LS483403_1_1160, LS483403_1_658, LS483403_1_660, LS483403_1_740